One subsystem of Path2Models BMID000000141610, a genome-scale metabolic model of Yersinia pestis bv. Antiqua (strain Angola): 22 reactions and 26 genes.
The model assigns no subsystems; reactions are grouped by the KEGG pathway of their KEGG reaction, so a group may be only a fragment of its pathway. Arrows are two-way because the pipeline did not curate directions.

1. isocitrate hydro-lyase (cis-aconitate-forming), EC 4.2.1.3
   H2O + cis-aconitate(3-) ⇌ isocitrate(3-)  (intracellular)
   Genes: YpAngola_A1028 or YpAngola_A2230

2. isocitrate glyoxylate-lyase (succinate-forming), EC 4.1.3.1
   isocitrate(3-) ⇌ succinate(2-) + glyoxylate  (intracellular)
   Genes: YpAngola_A0640

3. acetyl-CoA:glyoxylate C-acetyltransferase (thioester-hydrolysing, carboxymethyl-forming), EC 2.3.3.9, 4.1.3.2
   H2O + acetyl-CoA(4-) + glyoxylate ⇌ H(+) + CoA + (S)-malate  (intracellular)
   Genes: YpAngola_A0639

4. (S)-malate:NAD+ oxidoreductase, EC 1.1.1.299, 1.1.1.37, 1.1.1.38
   H(+) + NADH(2-) + oxaloacetate ⇌ NAD(+) + (S)-malate  (intracellular)
   Genes: YpAngola_A3971

5. D-Glycerate:NAD+ 2-oxidoreductase, EC 1.1.1.26, 1.1.1.29, 1.1.1.79, 1.1.1.81
   H(+) + NADH(2-) + 3-hydroxypyruvate ⇌ D-glycerate + NAD(+)  (intracellular)
   Genes: YpAngola_A1794

6. ATP:(R)-glycerate 3-phosphotransferase, EC 2.7.1.31
   H(+) + 3-phospho-D-glycerate + ADP ⇌ D-glycerate + ATP  (intracellular)
   Genes: YpAngola_A4081

7. D-Glycerate:NADP+ 2-oxidoreductase, EC 1.1.1.79, 1.1.1.81, 1.1.1.92
   H(+) + 3-hydroxypyruvate + NADPH ⇌ D-glycerate + NADP(+)  (intracellular)
   Genes: YpAngola_A1794

8. Formate:NAD+ oxidoreductase, EC 1.2.1.2
   formate + NAD(+) ⇌ NADH(2-) + CO(2)  (intracellular)
   Genes: YpAngola_A0729 or YpAngola_A3768 or YpAngola_A3769 or YpAngola_A3770

9. glycine synthase, EC 1.4.4.2, 1.8.1.4, 2.1.2.10
   glycine + (6S)-5,6,7,8-tetrahydrofolate + NAD(+) ⇌ NADH(2-) + CO(2) + NH4(+) + (6R)-5,10-methylenetetrahydrofolate  (intracellular)
   Genes: YpAngola_A3831 or YpAngola_A3830

10. 5,10-Methylenetetrahydrofolate:glycine hydroxymethyltransferase, EC 2.1.2.1
   (6R)-5,10-methylenetetrahydrofolate + H2O + glycine ⇌ L-serine + (6S)-5,6,7,8-tetrahydrofolate  (intracellular)
   Genes: YpAngola_A0445 or YpAngola_A3830

11. L-Serine:glyoxylate aminotransferase, EC 2.6.1.45
   L-serine + glyoxylate ⇌ glycine + 3-hydroxypyruvate  (intracellular)
   Genes: YpAngola_A0445

12. hydroxypyruvate aldose-ketose-isomerase, EC 5.3.1.22
   3-hydroxypyruvate ⇌ 2-hydroxy-3-oxopropanoate  (intracellular)
   Genes: YpAngola_A1461

13. 10-Formyltetrahydrofolate amidohydrolase, EC 3.5.1.10
   H2O + 10-formyltetrahydrofolate(2-) ⇌ H(+) + formate + (6S)-5,6,7,8-tetrahydrofolate  (intracellular)
   Genes: YpAngola_A2334

14. meso-tartrate:NAD+ oxidoreductase, EC 1.1.1.93, 1.3.1.7
   H(+) + NADH(2-) + 2-hydroxy-3-oxosuccinate(2-) ⇌ (2R,3S)-tartrate + NAD(+)  (intracellular)
   Genes: YpAngola_A1756

15. R06180, EC 1.1.1.93
   H(+) + NADH(2-) + 2-hydroxy-3-oxosuccinate(2-) ⇌ NAD(+) + L-tartrate  (intracellular)
   Genes: YpAngola_A1756

16. L-Glutamate:ammonia ligase (ADP-forming), EC 6.3.1.2
   H(+) + L-glutamine zwitterion + ADP + phosphate ⇌ NH4(+) + ATP + L-glutamate  (intracellular)
   Genes: YpAngola_A0030 or YpAngola_A0147 or YpAngola_A2130

17. 4-hydroxy-2-oxoglutarate glyoxylate-lyase (pyruvate-forming), EC 4.1.1.3, 4.1.2.14, 4.1.3.16
   pyruvate + glyoxylate ⇌ 4-hydroxy-2-oxoglutarate(2-)  (intracellular)
   Genes: YpAngola_A2411

18. citrate hydro-lyase (cis-aconitate-forming), EC 4.2.1.3, 4.2.1.4
   H2O + cis-aconitate(3-) ⇌ citrate  (intracellular)
   Genes: YpAngola_A1028 or YpAngola_A2230

19. acetyl-CoA:oxaloacetate C-acetyltransferase (thioester-hydrolysing), EC 2.3.3.1, 2.3.3.3, 4.1.3.7
   H2O + acetyl-CoA(4-) + oxaloacetate ⇌ H(+) + CoA + citrate  (intracellular)
   Genes: YpAngola_A1379 or YpAngola_A2118

20. 2-Phosphoglycolate phosphohydrolase, EC 3.1.3.18
   H2O + 2-phosphonatoglycolate(3-) ⇌ glycolate + phosphate  (intracellular)
   Genes: YpAngola_A3722

21. D-Ribulose 1,5-bisphosphate oxygenase, EC 4.1.1.-, 4.1.1.39
   2 H(+) + 3-phospho-D-glycerate + 2-phosphonatoglycolate(3-) ⇌ D-ribulose 1,5-bisphosphate(4-) + dioxygen  (intracellular)
   Genes: YpAngola_A3647

22. hydrogen-peroxide:hydrogen-peroxide oxidoreductase, EC 1.11.1.21, 1.11.1.6
   2 H2O + dioxygen ⇌ 2 hydrogen peroxide  (intracellular)
   Genes: YpAngola_A1320

Genes: YpAngola_A1028, YpAngola_A2230, YpAngola_A1379, YpAngola_A2118, YpAngola_A3971, YpAngola_A0030, YpAngola_A0147, YpAngola_A2130, YpAngola_A4081, YpAngola_A0445, YpAngola_A3830, YpAngola_A1794, YpAngola_A0639, YpAngola_A1461, YpAngola_A2411, YpAngola_A0640, YpAngola_A2334, YpAngola_A0729, YpAngola_A3768, YpAngola_A3769, YpAngola_A3770, YpAngola_A1756, YpAngola_A3722, YpAngola_A3831, YpAngola_A1320, YpAngola_A3647

Subsystem: Glyoxylate and dicarboxylate metabolism